Model Exported from COBRA Toolbox (emilpaulitz/PCM): 2-Oxocarboxylic acid metabolism
Organism: an organism or community that the file does not name
46 reactions and 55 genes.

- Adenosine 5-triphosphate + Aspartate → Adenosine 5-diphosphate + Aspartyl-4-phosphate in the chloroplast. ATP:L-aspartate 4-phosphotransferase (EC 2.7.2.4), encoded by HHK36_015936.
- Adenosine 5-triphosphate + H+, proton + N-Acetyl-L-glutamate ⇌ Adenosine 5-diphosphate + N-Acetyl-L-glutamate 5-phosphate in the chloroplast. ATP:N-acetyl-L-glutamate 5-phosphotransferase (EC 2.7.2.8), encoded by HHK36_000397.
- NADP+ + Orthophosphate + H+, proton + N-Acetyl-L-glutamate 5-semialdehyde ⇌ NADPH + N-Acetyl-L-glutamate 5-phosphate in the chloroplast. N-acetyl-L-glutamate-5-semialdehyde:NADP+ 5-oxidoreductase (phosphrylating) (EC 1.2.1.38), encoded by lcl_JABCRI010000002.1_prot_KAF8409986.1_157.
- NADP+ + Orthophosphate + Aspartate 4-semialdehyde ⇌ NADPH + H+, proton + Aspartyl-4-phosphate in the chloroplast. L-Aspartate-4-semialdehyde:NADP+ oxidoreductase (phosphorylating) (EC 1.2.1.11), encoded by HHK36_006744.
- 2 Pyruvate + H+, proton → CO2, carbon dioxide + 2-Acetolactate in the chloroplast. pyruvate:pyruvate acetaldehydetransferase (decarboxylating); (EC 2.2.1.6), encoded by HHK36_007581 or HHK36_015839 or lcl_JABCRI010000004.1_prot_KAF8408429.1_1642 or lcl_JABCRI010000010.1_prot_KAF8399967.1_1336.
- ThPP, Thiamine pyrophosphate + 2-Acetolactate ⇌ Pyruvate + 2-(alpha-Hydroxyethyl)thiamine diphosphate in the chloroplast. (S)-2-Acetolactate pyruvate-lyase (carboxylating) (EC 2.2.1.6), encoded by HHK36_007581 or HHK36_015839 or lcl_JABCRI010000004.1_prot_KAF8408429.1_1642 or lcl_JABCRI010000010.1_prot_KAF8399967.1_1336.
- alpha-Ketoglutarate, 2-Oxoglutarate + L-Alanine ⇌ Pyruvate + Glutamate in the chloroplast. L-alanine:2-oxoglutarate aminotransferase (EC 2.6.1.2), encoded by lcl_JABCRI010000009.1_prot_KAF8401169.1_1060 or lcl_JABCRI010000023.1_prot_KAF8378242.1_258.
- Pyruvate + 2 H+, proton + 2-Oxobutanoate → CO2, carbon dioxide + (S)-2-Aceto-2-hydroxybutanoate in the chloroplast. pyruvate:2-oxobutanoate acetaldehydetransferase (decarboxylating) (EC 2.2.1.6), encoded by HHK36_007581 or HHK36_015839 or lcl_JABCRI010000004.1_prot_KAF8408429.1_1642 or lcl_JABCRI010000010.1_prot_KAF8399967.1_1336.
- (S)-2-Aceto-2-hydroxybutanoate ⇌ (R)-3-Hydroxy-3-methyl-2-oxopentanoate in the chloroplast. (S)-2-Aceto-2-hydroxybutanoate:NADP+ oxidoreductase (isomerizing) (EC 1.1.1.86), encoded by HHK36_003580 or HHK36_003583 or HHK36_005102 or HHK36_006304 or lcl_JABCRI010000002.1_prot_KAF8411044.1_1215.
- NADP+ + (R)-2,3-Dihydroxy-3-methylpentanoate ⇌ NADPH + H+, proton + (R)-3-Hydroxy-3-methyl-2-oxopentanoate in the chloroplast. (R)-2,3-Dihydroxy-3-methylpentanoate:NADP+ oxidoreductase (isomerizing) (EC 1.1.1.86), encoded by HHK36_003580 or HHK36_003583 or HHK36_005102 or HHK36_006304 or lcl_JABCRI010000002.1_prot_KAF8411044.1_1215.
- Oxalosuccinate ⇌ CO2, carbon dioxide + alpha-Ketoglutarate, 2-Oxoglutarate + 2 H+, proton in the chloroplast. oxalosuccinate carboxy-lyase (2-oxoglutarate-forming) (EC 1.1.1.42), encoded by lcl_JABCRI010000010.1_prot_KAF8399729.1_1098.
- NADP+ + Isocitrate ⇌ NADPH + CO2, carbon dioxide + alpha-Ketoglutarate, 2-Oxoglutarate in the chloroplast. Isocitrate:NADP+ oxidoreductase (decarboxylating) (EC 1.1.1.42), encoded by lcl_JABCRI010000010.1_prot_KAF8399729.1_1098.
- alpha-Ketoglutarate, 2-Oxoglutarate + Aspartate ⇌ Glutamate + Oxaloacetate in the chloroplast. L-Aspartate:2-oxoglutarate aminotransferase (EC 2.6.1.1), encoded by HHK36_009434 or HHK36_013857 or lcl_JABCRI010000009.1_prot_KAF8400558.1_449.
- alpha-Ketoglutarate, 2-Oxoglutarate + Phenylalanine ⇌ Glutamate + Phenylpyruvate in the chloroplast. L-Phenylalanine:2-oxoglutarate aminotransferase (EC 2.6.1.1, 2.6.1.9), encoded by HHK36_009434 or HHK36_013857 or lcl_JABCRI010000009.1_prot_KAF8400558.1_449.
- alpha-Ketoglutarate, 2-Oxoglutarate + L-Leucine ⇌ Glutamate + 4-Methyl-2-oxopentanoate in the chloroplast. L-Leucine:2-oxoglutarate aminotransferase (EC 2.6.1.42), encoded by HHK36_009709.
- alpha-Ketoglutarate, 2-Oxoglutarate + L-Valine ⇌ Glutamate + 3-Methyl-2-oxobutanoate in the chloroplast. L-Valine:2-oxoglutarate aminotransferase (EC 2.6.1.42), encoded by HHK36_009709.
- alpha-Ketoglutarate, 2-Oxoglutarate + H+, proton + L-Isoleucine ⇌ Glutamate + (S)-3-Methyl-2-oxopentanoic acid in the chloroplast. L-Isoleucine:2-oxoglutarate aminotransferase (EC 2.6.1.42), encoded by HHK36_009709.
- Glutamate + H+, proton + N-Acetylornithine → L-Ornithine + N-Acetyl-L-glutamate in the chloroplast. N2-Acetyl-L-ornithine:L-glutamate N-acetyltransferase (EC 2.3.1.35), no gene assigned.
- alpha-Ketoglutarate, 2-Oxoglutarate + H+, proton + N-Acetylornithine ⇌ Glutamate + N-Acetyl-L-glutamate 5-semialdehyde in the chloroplast. N2-Acetyl-L-ornithine:2-oxoglutarate aminotransferase (EC 2.6.1.11), encoded by HHK36_021183.
- NAD+ + CoA + 3 H+, proton + (S)-3-Methyl-2-oxopentanoic acid ⇌ NADH + CO2, carbon dioxide + (S)-2-Methylbutanoyl-CoA in the chloroplast. (S)-3-methyl-2-oxopentanoate:NAD+ 2-oxidoreductase (CoA-methylbutanoylating) (EC 1.2.1.25), encoded by lcl_JABCRI010000021.1_prot_KAF8380768.1_901 or rbcL_ribulose. Evidence and GPR from Uniprot or BRENDA
- NADH + CO2, carbon dioxide + 2 H+, proton + 2-Oxobutanoate ⇌ NAD+ + D-erythro-3-Methylmalate in the chloroplast. (2R,3S)-3-methylmalate:NAD+ oxidoreductase (EC 1.1.1.85), encoded by HHK36_006317 or HHK36_021343.
- H2O, water + [FA0705] CoA 2:0 [Acetyl coenzyme A] + 3-Methyl-2-oxobutanoate → CoA + H+, proton + alpha-Isopropylmalate in the chloroplast. acetyl-CoA:3-methyl-2-oxobutanoate C-acetyltransferase (thioester-hydrolysing, carboxymethyl-forming); (EC 2.3.3.13), encoded by HHK36_013209.
- NADP+ + 2 H+, proton + Isocitrate ⇌ NADPH + Oxalosuccinate in the chloroplast. Isocitrate:NADP+ oxidoreductase (EC 1.1.1.42), encoded by lcl_JABCRI010000010.1_prot_KAF8399729.1_1098.
- 2 H+, proton + alpha-Isopropylmalate ⇌ H2O, water + 2-Isopropylmaleate in the chloroplast. 2-Isopropylmalate hydro-lyase (EC 4.2.1.33), encoded by At2g43090 and At4g13430.
- H2O, water + [FA0705] CoA 2:0 [Acetyl coenzyme A] + Oxaloacetate → CoA + H+, proton + Citrate in the chloroplast. acetyl-CoA:oxaloacetate C-acetyltransferase (thioester-hydrolysing) (EC 2.3.3.1, 2.3.3.3, 2.3.3.5, 2.3.3.16), no gene assigned.
- 2 H+, proton + (2R,3S)-3-Isopropylmalate ⇌ H2O, water + 2-Isopropylmaleate in the chloroplast. 3-Isopropylmalate hydro-lyase (EC 4.2.1.33), encoded by At2g43090 and At4g13430.
- Citrate ⇌ H2O, water + cis-Aconitate in the chloroplast. citrate hydro-lyase (cis-aconitate-forming) (EC 4.2.1.3), encoded by HHK36_003262 or HHK36_005643 or HHK36_010367 or lcl_JABCRI010000002.1_prot_KAF8410724.1_895 or lcl_JABCRI010000002.1_prot_KAF8410725.1_896 or lcl_JABCRI010000003.1_prot_KAF8409565.1_1021 or lcl_JABCRI010000006.1_prot_KAF8405461.1_1458.
- Isocitrate ⇌ H2O, water + cis-Aconitate in the chloroplast. isocitrate hydro-lyase (cis-aconitate-forming) (EC 4.2.1.3), encoded by HHK36_003262 or HHK36_005643 or HHK36_010367 or lcl_JABCRI010000002.1_prot_KAF8410724.1_895 or lcl_JABCRI010000002.1_prot_KAF8410725.1_896 or lcl_JABCRI010000003.1_prot_KAF8409565.1_1021 or lcl_JABCRI010000006.1_prot_KAF8405461.1_1458.
- (R)-2,3-dihydroxy-3-methylbutanoate ⇌ H2O, water + 3-Methyl-2-oxobutanoate in the chloroplast. (R)-2,3-Dihydroxy-3-methylbutanoate hydro-lyase (EC 4.2.1.9), no gene assigned.
- H2O, water + 2-Methylmaleate → D-erythro-3-Methylmalate in the chloroplast. 2-methylmaleate hydratase; (EC 4.2.1.35), encoded by lcl_JABCRI010000014.1_prot_KAF8394224.1_514. Evidence and GPR from Uniprot or BRENDA
- H2O, water + Pyruvate + [FA0705] CoA 2:0 [Acetyl coenzyme A] + H+, proton → CoA + (R)-2-Methylmalate in the chloroplast. rxn05109 (EC 2.3.3.21), encoded by unknown gene. Evidence and GPR from Uniprot or BRENDA
- (R)-2-Methylmalate → H2O, water + 2-Methylmaleate in the chloroplast. (R)-2-methylmalate hydro-lyase (2-methylmaleate-forming) (EC 4.2.1.35), encoded by lcl_JABCRI010000014.1_prot_KAF8394224.1_514. Evidence and GPR from Uniprot or BRENDA
- H2O, water + N-Acetylornithine → Acetate + L-Ornithine + H+, proton in the chloroplast. N2-acetyl-L-ornithine amidohydrolase (EC 3.5.1.14, 3.5.1.16), encoded by Potri.001G143200 or Potri.003G091100. Evidence and GPR from Uniprot or BRENDA
- NAD+ + H+, proton + (2R,3S)-3-Isopropylmalate → NADH + (2S)-2-Isopropyl-3-oxosuccinate in the chloroplast. (2R,3S)-3-isopropylmalate:NAD+ oxidoreductase (EC 1.1.1.85), encoded by HHK36_006317 or HHK36_021343.
- (2S)-2-Isopropyl-3-oxosuccinate → CO2, carbon dioxide + H+, proton + 4-Methyl-2-oxopentanoate in the chloroplast. 2-Oxo-4-methyl-3-carboxypentanoate decarboxylation (EC 1.1.1.85), encoded by HHK36_006317 or HHK36_021343.
- NADP+ + (R)-2,3-dihydroxy-3-methylbutanoate ⇌ NADPH + H+, proton + 3-Hydroxy-3-methyl-2-oxobutanoic acid in the chloroplast. (R)-2,3-Dihydroxy-3-methylbutanoate:NADP+ oxidoreductase (isomerizing) (EC 1.1.1.86), encoded by HHK36_003580 or HHK36_003583 or HHK36_005102 or HHK36_006304 or lcl_JABCRI010000002.1_prot_KAF8411044.1_1215.
- NAD+ + CoA + 3 H+, proton + 2-Oxoadipate → NADH + CO2, carbon dioxide + Glutaryl-CoA in the chloroplast. 2-oxoadipate dehydrogenase complex (EC 1.2.1.-), encoded by lcl_JABCRI010000001.1_prot_KAF8412675.1_628 or lcl_JABCRI010000004.1_prot_KAF8408536.1_1749 or lcl_JABCRI010000006.1_prot_KAF8404773.1_770 or lcl_JABCRI010000006.1_prot_KAF8405572.1_1569 or lcl_JABCRI010000024.1_prot_KAF8377429.1_523. Imported from aragem model, gpr from Uniprot
- NAD+ + CoA + 4-Methyl-2-oxopentanoate → NADH + CO2, carbon dioxide + 3-Methylbutanoyl-CoA in the chloroplast. 4-methyl-2-oxopentanoate:NAD+ oxidoreductase (CoA-mehtylpropanoylating) (EC 1.2.1.25), encoded by Potri.T029700 or Potri.010G011300 or Potri.005G185400 or Potri.008G219650 or Potri.008G219700 or Potri.005G064000 or Potri.008G100800. Evidence and GPR from Uniprot or BRENDA
- NAD+ + CoA + 3-Methyl-2-oxobutanoate → NADH + CO2, carbon dioxide + 2-Methylpropanoyl-CoA in the chloroplast. 3-methyl-2-oxobutanoate:NAD+ oxidoreductase (CoA-mehtylpropanoylating) (EC 1.2.1.25), encoded by lcl_JABCRI010000006.1_prot_KAF8404349.1_346. Evidence and GPR from Uniprot or BRENDA
- Citrate ⇌ Isocitrate in the chloroplast. citrate hydroxymutase (EC 4.2.1.3), encoded by HHK36_003262 or HHK36_005643 or HHK36_010367 or lcl_JABCRI010000002.1_prot_KAF8410724.1_895 or lcl_JABCRI010000002.1_prot_KAF8410725.1_896 or lcl_JABCRI010000003.1_prot_KAF8409565.1_1021 or lcl_JABCRI010000006.1_prot_KAF8405461.1_1458.
- (2R,3S)-3-Isopropylmalate ⇌ alpha-Isopropylmalate in the chloroplast. (2R,3S)-3-isopropylmalate hydro-lyase (2-isopropylmaleate-forming) (EC 4.2.1.33), encoded by At2g43090 and At4g13430.
- NAD+ + CoA + alpha-Ketoglutarate, 2-Oxoglutarate → NADH + CO2, carbon dioxide + H+, proton + Succinyl-CoA in the chloroplast. 2-oxoglutarate:NAD+ 2-oxidoreductase (CoA-succinylating); (EC 1.2.1.105), encoded by lcl_JABCRI010000008.1_prot_KAF8401349.1_167 or lcl_JABCRI010000014.1_prot_KAF8394650.1_940. Evidence and GPR from Uniprot or BRENDA
- NAD+ + CoA + Pyruvate → NADH + CO2, carbon dioxide + [FA0705] CoA 2:0 [Acetyl coenzyme A] in the chloroplast. pyruvate:NAD+ 2-oxidoreductase (CoA-acetylating); (EC 1.2.1.104), no gene assigned. Imported from aragem model, gpr from Uniprot
- (R)-2,3-Dihydroxy-3-methylpentanoate → H2O, water + (S)-3-Methyl-2-oxopentanoic acid in the chloroplast. (R)-2,3-Dihydroxy-3-methylpentanoate hydro-lyase (EC 4.2.1.9), no gene assigned.
- NAD+ + (2R,3S)-3-Isopropylmalate → NADH + CO2, carbon dioxide + 4-Methyl-2-oxopentanoate in the chloroplast. (2R,3S)-3-isopropylmalate:NAD+ oxidoreductase (EC 1.1.1.85), encoded by HHK36_006317 or HHK36_021343.
- 2-Oxo-8-methylthiooctanoic acid + L-Amino acid → 2-Oxo acid + Tetrahomomethionine in the chloroplast. tetrahomomethionine:2-oxo-acid aminotransferase (EC 2.6.1.-), encoded by lcl_JABCRI010000009.1_prot_KAF8400558.1_449 or lcl_JABCRI010000009.1_prot_KAF8400806.1_697 or lcl_JABCRI010000019.1_prot_KAF8388972.1_317. Imported from aragem model, gpr from Uniprot

Genes: HHK36_007581, HHK36_015839, lcl_JABCRI010000004.1_prot_KAF8408429.1_1642, lcl_JABCRI010000010.1_prot_KAF8399967.1_1336, lcl_JABCRI010000009.1_prot_KAF8401169.1_1060, lcl_JABCRI010000023.1_prot_KAF8378242.1_258, lcl_JABCRI010000010.1_prot_KAF8399729.1_1098, HHK36_009434, HHK36_013857, lcl_JABCRI010000009.1_prot_KAF8400558.1_449, HHK36_015936, HHK36_009709, HHK36_013209, HHK36_003262, HHK36_005643, HHK36_010367, lcl_JABCRI010000002.1_prot_KAF8410724.1_895, lcl_JABCRI010000002.1_prot_KAF8410725.1_896, lcl_JABCRI010000003.1_prot_KAF8409565.1_1021, lcl_JABCRI010000006.1_prot_KAF8405461.1_1458, HHK36_006317, HHK36_021343, HHK36_021183, HHK36_006744, HHK36_000397, lcl_JABCRI010000002.1_prot_KAF8409986.1_157, At2g43090, At4g13430, HHK36_003580, HHK36_003583, HHK36_005102, HHK36_006304, lcl_JABCRI010000002.1_prot_KAF8411044.1_1215, lcl_JABCRI010000001.1_prot_KAF8412675.1_628, lcl_JABCRI010000004.1_prot_KAF8408536.1_1749, lcl_JABCRI010000006.1_prot_KAF8404773.1_770, lcl_JABCRI010000006.1_prot_KAF8405572.1_1569, lcl_JABCRI010000024.1_prot_KAF8377429.1_523, lcl_JABCRI010000009.1_prot_KAF8400806.1_697, lcl_JABCRI010000019.1_prot_KAF8388972.1_317, lcl_JABCRI010000006.1_prot_KAF8404349.1_346, lcl_JABCRI010000014.1_prot_KAF8394224.1_514, lcl_JABCRI010000008.1_prot_KAF8401349.1_167, lcl_JABCRI010000014.1_prot_KAF8394650.1_940, lcl_JABCRI010000021.1_prot_KAF8380768.1_901, rbcL_ribulose, Potri.001G143200, Potri.003G091100, Potri.T029700, Potri.010G011300, Potri.005G185400, Potri.008G219650, Potri.008G219700, Potri.005G064000, Potri.008G100800